D-sorbitol degradation I in an organism or community that the file does not name
Subsystem of filtered-Reactions.tbl (DriesClose/Validation-PaRMMoSaHN), a genome-scale metabolic model of an organism or community that the file does not name. It holds 5 reactions and 3 genes.

1. D-Glucitol:NAD+ 2-oxidoreductase (rxn00634_c0), EC 1.1.1.14
   NAD + Sorbitol <=> H+ + NADH + D-Fructose  (cytosol)
   Genes: EABAIN_05230

2. ATP:D-fructose 6-phosphotransferase (rxn00547_c0), EC 2.7.1.4
   ATP + D-Fructose => H+ + ADP + D-fructose-6-phosphate  (cytosol)
   Genes: EABAIN_03525 or EABAIN_07665

3. ATP:D-fructose 6-phosphotransferase (rxn15081_c0), EC 2.7.1.4
   ATP + D-Fructose => H+ + ADP + 6-O-phosphonato-beta-D-fructofuranose  (cytosol)
   Genes: EABAIN_03525 or EABAIN_07665

4. L-iditol:NAD+ 2-oxidoreductase (rxn04943_c0), EC 1.1.1.14
   NAD + L-Iditol <=> H+ + NADH + L-Sorbose  (cytosol)
   Genes: EABAIN_05230

5. ATP:D-fructose 6-phosphotransferase (rxn15435_c0), EC 2.7.1.4
   ATP + FRUCTOSE => H+ + ADP + 6-O-phosphonato-beta-D-fructofuranose  (cytosol)
   Genes: EABAIN_03525 or EABAIN_07665

Genes: EABAIN_03525, EABAIN_07665, EABAIN_05230